Citric Acid Cycle in an organism or community that the file does not name
Subsystem of iCth446 (TrinhLab/ctherm-gem), a genome-scale metabolic model of an organism or community that the file does not name. It holds 7 reactions.
The model file names no subsystems; reactions are grouped by the subsystem or pathway that their identifiers have in BiGG, VMH, KEGG or MetaCyc, so a group may be only a fragment of its pathway.

- H2O + Fumarate <=> L-Malate in the cytoplasm. Fumarase (EC 4.2.1.2), no gene assigned.
- NAD + L-Malate <=> NADH + H+ + Oxaloacetate in the cytoplasm. Malate dehydrogenase (EC 1.1.1.299, 1.1.1.37), no gene assigned.
- H2O + Acetyl-CoA + Oxaloacetate => Citrate + CoA + H+ in the cytoplasm. Citrate synthase (EC 2.3.3.1, 2.3.3.16, 2.3.3.3), no gene assigned.
- Citrate <=> Isocitrate in the cytoplasm. Aconitate hydratase (EC 4.2.1.3), no gene assigned.
- NADP + Isocitrate <=> NADPH + 2-Oxoglutarate + CO2 in the cytoplasm. Isocitrate dehydrogenase (NADP) (EC 1.1.1.42), no gene assigned.
- NADP + CoA + 2-Oxoglutarate <=> NADPH + Succinyl-CoA + CO2 in the cytoplasm. OORr, no gene assigned.
- CoA + Succinate + ATP <=> ADP + Phosphate + Succinyl-CoA in the cytoplasm. Succinyl-CoA synthetase (ADP-forming) (EC 6.2.1.5), no gene assigned.